One subsystem of Path2Models BMID000000141547, a genome-scale metabolic model of Bacillus subtilis subsp. subtilis str. RO-NN-1: 15 reactions and 7 genes.
The model assigns no subsystems; reactions are grouped by the KEGG pathway of their KEGG reaction, so a group may be only a fragment of its pathway. Arrows are two-way because the pipeline did not curate directions.

- 2 H(+) + succinate(2-) + NADPH <=> 4-oxobutanoate + H2O + NADP(+) in the intracellular. Succinate-semialdehyde:NADP+ oxidoreductase (EC 1.2.1.16, 1.2.1.79), encoded by I33_0448.
- 2 H(+) + NADH(2-) + succinate(2-) <=> 4-oxobutanoate + H2O + NAD(+) in the intracellular. Succinate-semialdehyde:NAD+ oxidoreductase (EC 1.2.1.16, 1.2.1.24), encoded by I33_0448.
- 3,4-dihydroxyphenylethyleneglycol + NAD(+) <=> H(+) + NADH(2-) + 3,4-dihydroxymandelaldehyde in the intracellular. 3,4-dihydroxyphenylethyleneglycol:NAD+ oxidoreductase (EC 1.1.1.1), encoded by I33_2738.
- H(+) + H2O + dioxygen + noradrenaline <=> H(+) + NH4(+) + 3,4-dihydroxymandelaldehyde + hydrogen peroxide in the intracellular. 4-[(1R)-2-Amino-1-hydroxyethyl]-1,2-benzenediol:oxygen oxidoreductase(deaminating)(flavin-containing) (EC 1.4.3.4), encoded by I33_2136.
- H2O + R-adrenaline + dioxygen <=> 3,4-dihydroxymandelaldehyde + hydrogen peroxide + methylammonium in the intracellular. 4-[(1R)-1-Hydroxy-2-(methylamino)ethyl]-1,2-benzenediol:oxygen oxidoreductase(deaminating)(flavin-containing) (EC 1.4.3.4), encoded by I33_2136.
- H(+) + H2O + dioxygen + Metanephrine <=> H(+) + 3-methoxy-4-hydroxyphenylglycolaldehyde + hydrogen peroxide + methylammonium in the intracellular. L-Metanephrine:oxygen oxidoreductase (deaminating) (flavin-containing) (EC 1.4.3.4), encoded by I33_2136.
- H2O + dioxygen + L-Normetanephrine <=> NH4(+) + 3-methoxy-4-hydroxyphenylglycolaldehyde + hydrogen peroxide in the intracellular. L-Normetanephrine:oxygen oxidoreductase (deaminating) (copper-containing) (EC 1.4.3.4), encoded by I33_2136.
- H2O + dopamine + dioxygen <=> 3,4-dihydroxyphenylacetaldehyde + NH4(+) + hydrogen peroxide in the intracellular. 4-(2-Aminoethyl)-1,2-benzenediol:oxygen oxidoreductase(deaminating)(flavin-containing) (EC 1.4.3.21, 1.4.3.4, 1.4.3.6, 1.4.9.2), encoded by I33_2136.
- H2O + 3-methoxytyramine + dioxygen <=> NH4(+) + hydrogen peroxide + (4-hydroxy-3-methoxyphenyl)acetaldehyde in the intracellular. 3-Methoxytyramine:oxygen oxidoreductase (deaminating) (copper-containing) (EC 1.4.3.4), encoded by I33_2136.
- H2O + dioxygen + tyramine <=> NH4(+) + hydrogen peroxide + (4-hydroxyphenyl)acetaldehyde in the intracellular. Tyramine:oxygen oxidoreductase(deaminating)(flavin-containing) (EC 1.4.3.21, 1.4.3.22, 1.4.3.4, 1.4.3.6, 1.4.9.2), encoded by I33_2136.
- H(+) + H2O + dioxygen + L-tyrosine zwitterion <=> H(+) + NH4(+) + 3-(4-hydroxyphenyl)pyruvate + hydrogen peroxide in the intracellular. L-Tyrosine:oxygen oxidoreductase (deaminating) (EC 1.4.3.2), encoded by I33_1085 or I33_2297 or I33_2322.
- 2-oxoglutarate + L-tyrosine zwitterion <=> 3-(4-hydroxyphenyl)pyruvate + L-glutamate in the intracellular. L-tyrosine:2-oxoglutarate aminotransferase (EC 2.6.1.1, 2.6.1.5, 2.6.1.57, 2.6.1.9), encoded by I33_1085 or I33_2297 or I33_2322.
- pyruvate + L-tyrosine zwitterion <=> 3-(4-hydroxyphenyl)pyruvate + L-alanine zwitterion in the intracellular. L-tyrosine:pyruvate aminotransferase (EC 2.6.1.58), encoded by I33_1085 or I33_2297 or I33_2322.
- H2O + (3,4-dihydroxyphenyl)acetate + NAD(+) <=> H(+) + NADH(2-) + dioxygen + 4-hydroxyphenylacetate in the intracellular. 4-hydroxyphenylacetate,NADH:oxygen oxidoreductase (3-hydroxylating) (EC 1.14.14.9), encoded by I33_2090.
- H2O + (3,4-dihydroxyphenyl)acetate + NAD(+) <=> H(+) + NADH(2-) + 3-hydroxyphenylacetate + dioxygen in the intracellular. 3-Hydroxyphenylacetate,NADH:oxygen oxidoreductase (3-hydroxylating) (EC 1.14.14.9), encoded by I33_2090.

Genes: I33_0448, I33_2136, I33_2738, I33_2090, I33_1085, I33_2297, I33_2322

Subsystem: Tyrosine metabolism